SRR9275342.asm1 (Gibbons-Lab/2021_microbiome_course_data): Glyoxylate Metabolism
Organism: an organism or community that the file does not name
4 reactions and 2 genes.
The model file names no subsystems; reactions are grouped by the subsystem or pathway that their identifiers have in BiGG, VMH, KEGG or MetaCyc, so a group may be only a fragment of its pathway.

reaction | equation | compartment | EC | gene rule | PMID
DHGLYH: Dehydroglycine Hydratase | Dehydroglycine + H2O + H+ -> Glyoxylate + Ammonium | cytosol | - | none (spontaneous) | -
GLYCLTDx: Glycolate dehydrogenase (NAD) | Glyoxylate + H+ + NADH -> Glycolate + NAD+ | cytosol | 1.1.1.26, 1.1.1.29, 1.1.1.79 | k141_12_194 | -
GLYCLTDy: Glycolate dehydrogenase (NADP) | Glyoxylate + H+ + NADPH -> Glycolate + NADP+ | cytosol | 1.1.1.79 | k141_12_194 | -
GLYCK: Glycerate kinase | ATP + (R)-Glycerate -> 3-Phospho-D-glycerate + ADP + H+ | cytosol | 2.7.1.31 | k141_28_6 | -